Cardiolipin Biosynthesis CL(11:0/a-15:0/19:0/a-21:0) (SMP0186181)

Organism: Homo sapiens
Category: Metabolite Pathway / Metabolic

Description
Cardiolipin (CL) is an important component of the inner mitochondrial membrane where it constitutes about 20% of the total lipid composition. It is essential for the optimal function of numerous enzymes that are involved in mitochondrial energy metabolism (Wikipedia). Cardiolipin biosynthesis occurs mainly in the mitochondria, but there also exists an alternative synthesis route for CDP-diacylglycerol that takes place in the endoplasmic reticulum. This second route may supplement this pathway. All membrane-localized enzymes are coloured dark green in the image. First, dihydroxyacetone phosphate (or glycerone phosphate) from glycolysis is used by the cytosolic enzyme glycerol-3-phosphate dehydrogenase [NAD(+)] to synthesize sn-glycerol 3-phosphate. Second, the mitochondrial outer membrane enzyme glycerol-3-phosphate acyltransferase esterifies an acyl-group to the sn-1 position of sn-glycerol 3-phosphate to form 1-acyl-sn-glycerol 3-phosphate (lysophosphatidic acid or LPA). Third, the enzyme 1-acyl-sn-glycerol-3-phosphate acyltransferase converts LPA into phosphatidic acid (PA or 1,2-diacyl-sn-glycerol 3-phosphate) by esterifying an acyl-group to the sn-2 position of the glycerol backbone. PA is then transferred to the inner mitochondrial membrane to continue cardiolipin synthesis. Fourth, magnesium-dependent phosphatidate cytidylyltransferase catalyzes the conversion of PA into CDP-diacylglycerol. Fifth, CDP-diacylglycerol--glycerol-3-phosphate 3-phosphatidyltransferase synthesizes phosphatidylglycerophosphate (PGP). Sixth, phosphatidylglycerophosphatase and protein-tyrosine phosphatase dephosphorylates PGP to form phosphatidylglycerol (PG). Last, cardiolipin synthase catalyzes the synthesis of cardiolipin by transferring a phosphatidyl group from a second CDP-diacylglycerol to PG. It requires a divalent metal cation cofactor.

References
PMID 16678169, PMID 21173190, PMID 22409430, PMID 18238778, PMID 16460752, PMID 24549054, PMID 7772607, PMID 14702039, PMID 17974005